AGORA2 Escherichia coli 2872000: Nucleotide sugar metabolism
Organism: Escherichia coli 2872000
7 reactions and 15 genes.

- D-Glucose 1-phosphate + GTP + H+ → GDP-glucose + Diphosphate in the cytosol. GTP:alpha-D-glucose-1-phosphate guanylyltransferase, encoded by EC2872000_RS17745 or EC2872000_RS05515 or WP_000011603.1 or WP_000030750.1.
- CDP-3,6-dideoxy-D-glucose ⇌ CDP-3,6-dideoxy-D-mannose in the cytosol. CDP-3,6-dideoxy-D-glucose 2-epimerase, encoded by WP_000866670.1 or EC2872000_RS22040.
- ADP + D-Glucose 1-phosphate + H+ ⇌ ADP alpha-D-glucoside(2-) + phosphate in the cytosol. ADP:glucose-1-phosphate adenylyltransferase, encoded by WP_001705339.1.
- dTTP + D-Glucose 1-phosphate + H+ → dTDP-glucose(2-) + Diphosphate in the cytosol. Glucose-1-Phosphate Thymidylyltransferase (EC 2.7.7.24), encoded by EC2872000_RS02040 or EC2872000_RS22055. MetaNetX MNXR69063.
- dTDP-glucose(2-) → dTDP-4-dehydro-6-deoxy-alpha-D-glucose(2-) + H2O in the cytosol. DTDPglucose 4, 6-Dehydratase (EC 4.2.1.46), encoded by EC2872000_RS22050 or WP_001226602.1. MetaNetX MNXR5009.
- ADP + H+ + alpha-D-Ribose 5-phosphate ⇌ ADPribose + phosphate in the cytosol. ADP:D-ribose-5-phosphate adenylyltransferase, encoded by WP_000859525.1 or EC2872000_RS01420.
- ATP + alpha-D-Ribose 5-phosphate ⇌ ADP + H+ + D-Ribose 1,5-bisphosphate in the cytosol. ATP:D-ribose-5-phosphate 1-phosphotransferase, encoded by WP_000068089.1 or EC2872000_RS07595.

Genes: EC2872000_RS17745, EC2872000_RS05515, WP_000011603.1, WP_000030750.1, WP_000866670.1, EC2872000_RS22040, WP_001705339.1, EC2872000_RS02040, EC2872000_RS22055, WP_000859525.1, EC2872000_RS01420, WP_000068089.1, EC2872000_RS07595, EC2872000_RS22050, WP_001226602.1